# Cardiolipin Biosynthesis CL(8:0/19:0/i-22:0/23:0) (SMP0245318)

Organism: Homo sapiens
Category: Metabolite Pathway / Metabolic

## Reactions among these elements
1. Dihydroxyacetone phosphate + NADH => Glycerol 3-phosphate + NAD; catalyst: Glycerol-3-phosphate dehydrogenase [NAD(+)], cytoplasmic (GPD1)
2. Octanoyl-CoA + Glycerol 3-phosphate => Coenzyme A + LysoPA(8:0/0:0); catalyst: Glycerol-3-phosphate acyltransferase (GPAM)
3. LysoPA(8:0/0:0) + Nonadecanoyl-CoA => Coenzyme A + PA(8:0/19:0); catalyst: 1-Acyl-sn-glycerol-3-phosphate acyltransferase epsilon

## Proteins
Glycerol-3-phosphate dehydrogenase [NAD(+)], cytoplasmic (GPD1, P21695); 1-Acyl-sn-glycerol-3-phosphate acyltransferase epsilon (AGPAT5, Q9NUQ2); Phosphatidate cytidylyltransferase 2 (CDS2, O95674); CDP-diacylglycerol--glycerol-3-phosphate 3-phosphatidyltransferase, mitochondrial (PGS1, Q32NB8); Phosphatidylglycerophosphatase and protein-tyrosine phosphatase 1 (PTPMT1, Q8WUK0); Cardiolipin synthase (CRLS1, Q9UJA2); Glycerol-3-phosphate acyltransferase

## Genes in the diagram
GPAM

## Metabolites
Coenzyme A; Cytidine monophosphate; Cytidine triphosphate; Dihydroxyacetone phosphate; Glycerol 3-phosphate; Hydrogen Ion; LysoPA(8:0/0:0); NAD; NADH; Nonadecanoyl-CoA; Octanoyl-CoA; PA(8:0/19:0); PG(16:0/16:0); Phosphate; Pyrophosphate; Water

## Description
Cardiolipin (CL) is an important component of the inner mitochondrial membrane where it constitutes about 20% of the total lipid composition. It is essential for the optimal function of numerous enzymes that are involved in mitochondrial energy metabolism (Wikipedia). Cardiolipin biosynthesis occurs mainly in the mitochondria, but there also exists an alternative synthesis route for CDP-diacylglycerol that takes place in the endoplasmic reticulum. This second route may supplement this pathway. All membrane-localized enzymes are coloured dark green in the image. First, dihydroxyacetone phosphate (or glycerone phosphate) from glycolysis is used by the cytosolic enzyme glycerol-3-phosphate dehydrogenase [NAD(+)] to synthesize sn-glycerol 3-phosphate. Second, the mitochondrial outer membrane enzyme glycerol-3-phosphate acyltransferase esterifies an acyl-group to the sn-1 position of sn-glycerol 3-phosphate to form 1-acyl-sn-glycerol 3-phosphate (lysophosphatidic acid or LPA). Third, the enzyme 1-acyl-sn-glycerol-3-phosphate acyltransferase converts LPA into phosphatidic acid (PA or 1,2-diacyl-sn-glycerol 3-phosphate) by esterifying an acyl-group to the sn-2 position of the glycerol backbone. PA is then transferred to the inner mitochondrial membrane to continue cardiolipin synthesis. Fourth, magnesium-dependent phosphatidate cytidylyltransferase catalyzes the conversion of PA into CDP-diacylglycerol. Fifth, CDP-diacylglycerol--glycerol-3-phosphate 3-phosphatidyltransferase synthesizes phosphatidylglycerophosphate (PGP). Sixth, phosphatidylglycerophosphatase and protein-tyrosine phosphatase dephosphorylates PGP to form phosphatidylglycerol (PG). Last, cardiolipin synthase catalyzes the synthesis of cardiolipin by transferring a phosphatidyl group from a second CDP-diacylglycerol to PG. It requires a divalent metal cation cofactor.

## References
PMID 16678169, PMID 21173190, PMID 22409430, PMID 18238778, PMID 16460752, PMID 24549054, PMID 7772607, PMID 14702039, PMID 17974005